ROS detoxification in Escherichia coli TW09098
Subsystem of AGORA2 Escherichia coli TW09098, a genome-scale metabolic model of Escherichia coli TW09098, version 2.01. It holds 3 reactions and 8 genes.

- 2 H+ + 2 superoxide => Hydrogen peroxide + O2 in the cytosol. Superoxide Dismutase (EC 1.15.1.1), encoded by ECTW09098_RS02680 or ECTW09098_RS14670 or (ECTW09098_RS14715 or ECTW09098_RS19530).
- Hydrogen peroxide + Reduced thioredoxin => 2 H2O + Oxidized thioredoxin in the cytosol. hydrogen peroxide reductase (thioredoxin) (EC 1.11.1.7), encoded by ECTW09098_RS03310.
- 2 Hydrogen peroxide => 2 H2O + O2 in the cytosol. Hydrogen-Peroxide:Hydrogen-Peroxide Oxidoreductase Ec:1.11.1.6, encoded by ECTW09098_RS14295 or ECTW09098_RS02485 or ECTW09098_RS25435.